Cardiolipin Biosynthesis CL(8:0/15:0/i-21:0/23:0) (SMP0678482)

Organism: Rattus norvegicus
Category: Metabolite Pathway / Metabolic
Propagated by homology from SMP0231955

Summary:
Cardiolipin (CL) is an important component of the inner mitochondrial membrane where it constitutes about 20% of the total lipid composition. It is essential for the optimal function of numerous enzymes that are involved in mitochondrial energy metabolism (Wikipedia). Cardiolipin biosynthesis occurs mainly in the mitochondria, but there also exists an alternative synthesis route for CDP-diacylglycerol that takes place in the endoplasmic reticulum. This second route may supplement this pathway. All membrane-localized enzymes are coloured dark green in the image. First, dihydroxyacetone phosphate (or glycerone phosphate) from glycolysis is used by the cytosolic enzyme glycerol-3-phosphate dehydrogenase [NAD(+)] to synthesize sn-glycerol 3-phosphate. Second, the mitochondrial outer membrane enzyme glycerol-3-phosphate acyltransferase esterifies an acyl-group to the sn-1 position of sn-glycerol 3-phosphate to form 1-acyl-sn-glycerol 3-phosphate (lysophosphatidic acid or LPA). Third, the enzyme 1-acyl-sn-glycerol-3-phosphate acyltransferase converts LPA into phosphatidic acid (PA or 1,2-diacyl-sn-glycerol 3-phosphate) by esterifying an acyl-group to the sn-2 position of the glycerol backbone. PA is then transferred to the inner mitochondrial membrane to continue cardiolipin synthesis. Fourth, magnesium-dependent phosphatidate cytidylyltransferase catalyzes the conversion of PA into CDP-diacylglycerol. Fifth, CDP-diacylglycerol--glycerol-3-phosphate 3-phosphatidyltransferase synthesizes phosphatidylglycerophosphate (PGP). Sixth, phosphatidylglycerophosphatase and protein-tyrosine phosphatase dephosphorylates PGP to form phosphatidylglycerol (PG). Last, cardiolipin synthase catalyzes the synthesis of cardiolipin by transferring a phosphatidyl group from a second CDP-diacylglycerol to PG. It requires a divalent metal cation cofactor.

References:
PMID 15057822, PMID 22673903, PMID 15489334, PMID 15632090